GCA_000828055.2 (dienerlab/2026_strain_course): L-tyrosine biosynthesis II
Organism: an organism or community that the file does not name
3 reactions and 10 genes.

1. Chorismate pyruvatemutase, EC 5.4.99.5
   Chorismate -> Prephenate  (cytosol)
   Genes: CP010523_2_1197 or CP010523_2_1199 or CP010523_2_1447 or CP010523_2_3756

2. L-arogenate:2-oxoglutarate aminotransferase, EC 2.6.1.1, 2.6.1.57, 2.6.1.27
   Oxaloacetate + Pretyrosine <-> L-Aspartate + Prephenate  (cytosol)
   Genes: CP010523_2_1748 or CP010523_2_2829 or CP010523_2_3126 or CP010523_2_3417 or CP010523_2_4799 or CP010523_2_4952

3. L-arogenate:2-oxoglutarate aminotransferase, EC 2.6.1.79
   2-Oxoglutarate + Pretyrosine <-> L-Glutamate + Prephenate  (cytosol)
   Genes: CP010523_2_1748 or CP010523_2_3126